Alginate biosynthesis in an organism or community that the file does not name
Subsystem of SRR9222150.asm1 (Gibbons-Lab/2021_microbiome_course_data), a genome-scale metabolic model of an organism or community that the file does not name. It holds 4 reactions and 2 genes.
The model file names no subsystems; reactions are grouped by the subsystem or pathway that their identifiers have in BiGG, VMH, KEGG or MetaCyc, so a group may be only a fragment of its pathway.

reaction | equation | compartment | EC | gene rule | PMID
GDP mannose 6 dehydrogenase | GDP-D-mannose + H2O + 2 Nicotinamide adenine dinucleotide => GDP D mannuronate + 3 H+ + 2 Nicotinamide adenine dinucleotide - reduced | cytosol | - | k141_193_42 | -
Prealginate biosynthesis from KT2440 | 5 GDP D mannuronate [cytosol] + H2O [cytosol] => 5 GDP [cytosol] + 5 H+ [periplasm] + Prealginate KT2440 beta 1 4 linked copolymers of beta D mannuronic acid 5 units [periplasm] | several | - | - | -
O Acetylation of Alginate  5 units   acetyl coa dependent | 5 Acetyl-CoA [cytosol] + Prealginate KT2440 beta 1 4 linked copolymers of beta D mannuronic acid 5 units [periplasm] => Alginate 5 units of D mannuronate completelly acetylated [periplasm] + 5 Coenzyme A [cytosol] | several | - | k141_207_34 | -
Alginate secretion  AlgE dependent | Alginate 5 units of D mannuronate completelly acetylated [periplasm] => Alginate 5 units of D mannuronate completelly acetylated [extracellular space] | several | - | - | -

Genes: k141_207_34, k141_193_42